Nucleotide Salvage Pathway in an organism or community that the file does not name
Subsystem of SRR9222407.asm1 (Gibbons-Lab/2021_microbiome_course_data), a genome-scale metabolic model of an organism or community that the file does not name. It holds 114 reactions and 94 genes.
The model file names no subsystems; reactions are grouped by the subsystem or pathway that their identifiers have in BiGG, VMH, KEGG or MetaCyc, so a group may be only a fragment of its pathway.

reaction | equation | compartment | EC | gene rule | PMID
3NTD2pp: 3'-nucleotidase (UMP) (periplasm) | 3 UMP + H2O → Phosphate + Uridine | periplasm | 3.1.3.6 | k141_48_2 | -
3NTD4pp: 3'-nucleotidase (CMP) (periplasm) | 3 CMP + H2O → Cytidine + Phosphate | periplasm | 3.1.3.6 | k141_1375_4 or k141_48_2 | -
3NTD7pp: 3'-nucleotidase (AMP) (periplasm) | 3 AMP + H2O → Adenosine + Phosphate | periplasm | 3.1.3.6 | k141_1375_4 or k141_48_2 | -
3NTD9pp: 3'-nucleotidase (GMP) (periplasm) | Guanosine 3 phosphate + H2O → Guanosine + Phosphate | periplasm | 3.1.3.6 | k141_48_2 | -
ADK1: Adenylate kinase | AMP + ATP ⇌ 2 ADP | cytosol | 2.7.4.3 | k141_192_40 or k141_752_4 | -
ADK3: Adentylate kinase (GTP) | AMP + GTP ⇌ ADP + GDP | cytosol | 2.7.4.10, 2.7.4.4 | k141_752_4 or k141_993_5 | -
ADNCYC: Adenylate cyclase | ATP → CAMP + Diphosphate | cytosol | 4.6.1.1 | k141_1343_2 | -
PDE1: 3',5'-cyclic-nucleotide phosphodiesterase | CAMP + H2O → AMP + H+ | cytosol | 3.1.4.17, 3.1.4.53 | - | -
AMPN: AMP nucleosidase | AMP + H2O → Adenine + Alpha-D-Ribose 5-phosphate | cytosol | 3.2.2.4 | k141_577_5 | -
ADD: Adenine deaminase | Adenine + H2O + H+ → Hypoxanthine + Ammonium | cytosol | 3.5.4.2 | k141_1744_18 | -
HXPRT: Hypoxanthine phosphoribosyltransferase (Hypoxanthine) | Hypoxanthine + 5-Phospho-alpha-D-ribose 1-diphosphate → IMP + Diphosphate | cytosol | 2.4.2.8 | k141_192_39 or k141_752_3 | -
NTD11: 5'-nucleotidase (IMP) | H2O + IMP → Inosine + Phosphate | cytosol | 3.1.3.5, 3.1.3.99 | k141_1146_2 or k141_1375_4 | -
INSH: Inosine hydrolase | H2O + Inosine → Hypoxanthine + D-Ribose | cytosol | 3.2.2.1, 3.2.2.2, 3.2.2.8 | k141_2_1 | -
PUNP5: Purine-nucleoside phosphorylase (Inosine) | Inosine + Phosphate ⇌ Hypoxanthine + Alpha-D-Ribose 1-phosphate | cytosol | 2.4.2.1, 2.4.2.15 | k141_2145_4 or k141_2583_2 or k141_3106_3 or k141_715_4 | -
PUNP6: Purine-nucleoside phosphorylase (Deoxyinosine) | Deoxyinosine + Phosphate ⇌ 2-Deoxy-D-ribose 1-phosphate + Hypoxanthine | cytosol | 2.4.2.1, 2.4.2.4 | k141_2145_4 or k141_2583_2 or k141_3106_3 or k141_715_4 | -
DURIPP: Deoxyuridine phosphorylase | Deoxyuridine + Phosphate ⇌ 2-Deoxy-D-ribose 1-phosphate + Uracil | cytosol | 2.4.2.1, 2.4.2.2, 2.4.2.3, 2.4.2.4 | k141_2145_4 or k141_2583_2 or k141_3106_3 or k141_715_4 | -
PUNP2: Purine-nucleoside phosphorylase (Deoxyadenosine) | Deoxyadenosine + Phosphate ⇌ 2-Deoxy-D-ribose 1-phosphate + Adenine | cytosol | 2.4.2.1 | k141_2145_4 or k141_2583_2 or k141_3106_3 or k141_715_4 | -
PUNP4: Purine-nucleoside phosphorylase (Deoxyguanosine) | Deoxyguanosine + Phosphate ⇌ 2-Deoxy-D-ribose 1-phosphate + Guanine | cytosol | 2.4.2.1, 2.4.2.4 | k141_2145_4 or k141_2583_2 or k141_3106_3 or k141_715_4 | -
TMDPP: Thymidine phosphorylase | Phosphate + Thymidine ⇌ 2-Deoxy-D-ribose 1-phosphate + Thymine | cytosol | 2.4.2.2, 2.4.2.4 | k141_3106_3 | -
GUAD: Guanine deaminase | Guanine + H2O + H+ → Ammonium + Xanthine | cytosol | 3.5.4.3 | k141_1289_6 or k141_1850_7 or k141_2201_1 | -
PUNP7: Purine-nucleoside phosphorylase (Xanthosine) | Phosphate + Xanthosine ⇌ Alpha-D-Ribose 1-phosphate + Xanthine | cytosol | 2.4.2.-, 2.4.2.1 | k141_2583_2 or k141_3106_3 or k141_715_4 | -
PUNP1: Purine-nucleoside phosphorylase (Adenosine) | Adenosine + Phosphate ⇌ Adenine + Alpha-D-Ribose 1-phosphate | cytosol | 2.4.2.1 | k141_2145_4 or k141_2583_2 or k141_3106_3 or k141_715_4 | -
ADPT: Adenine phosphoribosyltransferase | Adenine + 5-Phospho-alpha-D-ribose 1-diphosphate → AMP + Diphosphate | cytosol | 2.4.2.7, 2.4.2.8 | k141_1626_4 or k141_1654_4 or k141_192_39 | -
PUNP3: Purine-nucleoside phosphorylase (Guanosine) | Guanosine + Phosphate ⇌ Guanine + Alpha-D-Ribose 1-phosphate | cytosol | 2.4.2.1, 2.4.2.15 | k141_2145_4 or k141_2583_2 or k141_3106_3 or k141_715_4 | -
GUAPRT: Guanine phosphoribosyltransferase | Guanine + 5-Phospho-alpha-D-ribose 1-diphosphate → GMP + Diphosphate | cytosol | 2.4.2.22, 2.4.2.7, 2.4.2.8 | k141_1626_4 or k141_1654_4 or k141_192_39 or k141_752_3 | -
GK1: Guanylate kinase (GMP:ATP) | ATP + GMP ⇌ ADP + GDP | cytosol | 2.7.4.8 | k141_2894_3 or k141_993_5 | -
NTD9: 5'-nucleotidase (GMP) | GMP + H2O → Guanosine + Phosphate | cytosol | 3.1.3.5 | k141_1071_28 or k141_1146_2 or k141_1375_4 | -
XPPT: Xanthine phosphoribosyltransferase | 5-Phospho-alpha-D-ribose 1-diphosphate + Xanthine → Diphosphate + Xanthosine 5'-phosphate | cytosol | 2.4.2.22, 2.4.2.8 | k141_1730_3 or k141_192_39 or k141_411_41 or k141_752_3 | -
NTD10: 5'-nucleotidase (XMP) | H2O + Xanthosine 5'-phosphate → Phosphate + Xanthosine | cytosol | 3.1.3.5 | k141_1071_28 or k141_1146_2 or k141_1375_4 | -
XTSNH: Xanthosine hydrolase | H2O + Xanthosine → D-Ribose + Xanthine | cytosol | 3.2.2.1 | k141_2_1 | -
DURADx: Dihydrouracil dehydrogenase (NAD) | 5,6-dihydrouracil + NAD+ ⇌ H+ + NADH + Uracil | cytosol | 1.3.1.1 | k141_1775_1 or k141_2455_6 or (k141_1775_1 and k141_2455_6) | -
UPPRT: Uracil phosphoribosyltransferase | 5-Phospho-alpha-D-ribose 1-diphosphate + Uracil → Diphosphate + UMP | cytosol | 2.4.2.9 | k141_1780_5 | -
NTD2: 5'-nucleotidase (UMP) | H2O + UMP → Phosphate + Uridine | cytosol | 3.1.3.5 | k141_1071_28 or k141_1146_2 or k141_1375_4 or k141_287_1 or k141_966_2 | -
URIK1: Uridine kinase  ATPUridine | ATP + Uridine → ADP + H+ + UMP | cytosol | 2.7.1.213, 2.7.1.48 | k141_125_21 or k141_1720_4 or k141_361_3 | -
UMPK: UMP kinase | ATP + UMP ⇌ ADP + UDP | cytosol | 2.7.4.14, 2.7.4.22, 2.7.4.4 | k141_1006_7 or k141_1705_18 or k141_192_40 or k141_3161_14 or k141_752_4 or k141_961_9 or (k141_1006_7 and k141_1609_3) | -
URIK2: Uridine kinase (GTP:Uridine) | GTP + Uridine → GDP + H+ + UMP | cytosol | 2.7.1.48 | k141_125_21 or k141_1720_4 or k141_361_3 | -
AP4AS: Ap4A synthetase | 2 ATP + H+ → P1,P4-Bis(5'-adenosyl) tetraphosphate + Diphosphate | cytosol | 2.7.7 | k141_1778_3 or k141_340_1 | -
AP4AH: Ap4A hydrolase | P1,P4-Bis(5'-adenosyl) tetraphosphate + H2O → 2 ADP + 2 H+ | cytosol | 3.6.1.41 | k141_2992_66 | -
ATPHs: ATP amine hydrolysis (spontaneous) | ATP + H2O + H+ → ITP + Ammonium | cytosol | 3.5.4.17, 3.5.4.18 | none (spontaneous) | -
ADK4: Adentylate kinase (ITP) | AMP + ITP ⇌ ADP + IDP | cytosol | - | k141_752_4 | -
NTP10: Nucleoside-triphosphatase (ITP) | H2O + ITP → H+ + IDP + Phosphate | cytosol | 3.6.1.5 | k141_961_15 | -
NTPP9: Nucleoside triphosphate pyrophosphorylase (itp) | H2O + ITP → H+ + IMP + Diphosphate | cytosol | 3.6.1.-, 3.6.1.8, 3.6.1.9 | k141_1176_2 or k141_1831_12 or k141_3168_3 | -
CSND: Cytosine deaminase | Cytosine + H2O + H+ → Ammonium + Uracil | cytosol | 3.5.4.1 | k141_2566_24 | -
CYTK1: Cytidylate kinase (CMP) | ATP + CMP ⇌ ADP + CDP | cytosol | 2.7.4.14, 2.7.4.25 | k141_1006_7 or k141_1705_18 or k141_192_40 or k141_3161_14 or k141_752_4 | -
NDPK3: Nucleoside-diphosphate kinase (ATP:CDP) | ATP + CDP ⇌ ADP + CTP | cytosol | 2.7.4.6 | k141_53_30 or k141_752_4 | -
NTP5: Nucleoside-triphosphatase (CTP) | CTP + H2O → CDP + H+ + Phosphate | cytosol | 3.6.1.15, 3.6.1.5 | k141_3168_3 or k141_961_15 | -
PYK4: Pyruvate kinase(4) | CDP + H+ + Phosphoenolpyruvate → CTP + Pyruvate | cytosol | 2.7.1.40 | k141_198_6 | -
NTPP4: Nucleoside triphosphate pyrophosphorylase (ctp) | CTP + H2O → CMP + H+ + Diphosphate | cytosol | 3.6.1.65, 3.6.1.8, 3.6.1.9 | k141_1831_12 or k141_1983_2 or k141_892_56 | -
RNTR3: Ribonucleoside triphosphate reductase  CTP | CTP + Reduced thioredoxin → DCTP + H2O + Oxidized thioredoxin | cytosol | 1.17.4.2 | k141_1142_4 or k141_1465_3 or (k141_1691_1 and k141_2536_2) | -
DCTPD: DCTP deaminase | DCTP + H2O + H+ → DUTP + Ammonium | cytosol | 3.5.4.13 | k141_1705_25 | -
DUTPDP: DUTP diphosphatase | DUTP + H2O → DUMP + H+ + Diphosphate | cytosol | 3.6.1.-, 3.6.1.23, 3.6.1.9 | k141_1831_12 or k141_1983_2 or k141_2219_7 or k141_2878_73 or k141_892_56 | -
NTD1: 5'-nucleotidase (dUMP) | DUMP + H2O → Deoxyuridine + Phosphate | cytosol | 3.1.3.5, 3.1.3.89 | k141_1071_28 or k141_1146_2 or k141_1375_4 or k141_287_1 or k141_966_2 | -
DURIK1: Deoxyuridine kinase (ATP:Deoxyuridine) | ATP + Deoxyuridine → ADP + DUMP + H+ | cytosol | 2.7.1.145, 2.7.1.21 | k141_2272_4 | -
TMDS: Thymidylate synthase | DUMP + 5,10-Methylenetetrahydrofolate → 7,8-Dihydrofolate + DTMP | cytosol | 2.1.1.45 | k141_1734_2 or k141_2081_3 or k141_3161_1 | -
DTMPK: DTMP kinase | ATP + DTMP ⇌ ADP + DTDP | cytosol | 2.7.4.12, 2.7.4.13, 2.7.4.9 | - | -
NDPK4: Nucleoside-diphosphate kinase (ATP:dTDP) | ATP + DTDP ⇌ ADP + DTTP | cytosol | 2.7.4.6 | k141_53_30 or k141_752_4 | -
NTPP7: Nucleoside triphosphate pyrophosphorylase (dttp) | DTTP + H2O → DTMP + H+ + Diphosphate | cytosol | 3.6.1.19, 3.6.1.9 | k141_1831_12 or k141_1983_2 or k141_2067_5 or k141_892_56 | -
NTD5: 5'-nucleotidase (dTMP) | DTMP + H2O → Phosphate + Thymidine | cytosol | 3.1.3.35, 3.1.3.5, 3.1.3.89 | k141_1071_28 or k141_1146_2 or k141_1375_4 or k141_287_1 or k141_966_2 | -
TMDK1: Thymidine kinase (ATP:thymidine) | ATP + Thymidine → ADP + DTMP + H+ | cytosol | 2.7.1.145, 2.7.1.21 | k141_2272_4 | -
URIDK2r: Uridylate kinase (dUMP) | ATP + DUMP ⇌ ADP + DUDP | cytosol | 2.7.4.13, 2.7.4.4, 2.7.4.9 | k141_1006_7 or k141_752_4 or k141_961_9 | -
NDPK6: Nucleoside-diphosphate kinase (ATP:dUDP) | ATP + DUDP ⇌ ADP + DUTP | cytosol | 2.7.4.6 | k141_53_30 or k141_752_4 | -
NDPK7: Nucleoside-diphosphate kinase (ATP:dCDP) | ATP + DCDP ⇌ ADP + DCTP | cytosol | 2.7.4.6 | k141_53_30 or k141_752_4 | -
NTPP3: Nucleoside triphosphate pyrophosphorylase (dctp) | DCTP + H2O → DCMP + H+ + Diphosphate | cytosol | 3.6.1.12, 3.6.1.65, 3.6.1.9 | k141_1831_12 or k141_1983_2 or k141_2067_5 or k141_892_56 | -
CYTK2: Cytidylate kinase (dCMP) | ATP + DCMP ⇌ ADP + DCDP | cytosol | 2.7.4.13, 2.7.4.14, 2.7.4.25 | k141_1006_7 or k141_192_40 or k141_3161_14 | -
NTD3: 5'-nucleotidase (dCMP) | DCMP + H2O → Deoxycytidine + Phosphate | cytosol | 3.1.3.5, 3.1.3.89 | k141_1071_28 or k141_1146_2 or k141_1375_4 | -
DCYTD: Deoxycytidine deaminase | Deoxycytidine + H2O + H+ → Deoxyuridine + Ammonium | cytosol | 3.5.4.5 | k141_1705_25 or k141_2317_14 | -
RNTR3c: Ribonucleoside-triphosphate reductase (CTP) (flavodoxin) | CTP + Flavodoxin (reduced) - obsolete → DCTP + Flavodoxin (oxidized) - obsolete + H2O | cytosol | - | k141_2272_25 or k141_266_1 or k141_2772_6 or (k141_1465_3 and k141_266_1) or (k141_1465_3 and k141_2772_6) or (k141_2272_25 and k141_2366_1) or (k141_2366_1 and k141_266_1) or (k141_263_13 and k141_266_1) or (k141_263_13 and k141_2772_6) or (k141_1465_3 and k141_2366_1 and k141_266_1) or (k141_1465_3 and k141_2366_1 and k141_2772_6) | -
RNDR3: Ribonucleoside-diphosphate reductase (CDP) | CDP + Reduced thioredoxin → DCDP + H2O + Oxidized thioredoxin | cytosol | 1.17.4.1 | k141_1142_4 or k141_203_2 or k141_3179_1 or k141_412_8 or k141_540_5 or k141_561_14 or (k141_1453_1 and k141_3179_1) | -
DGUNC: Diguanylate cyclase | 2 GTP → Cyclic diguanosine monophosphate + 2 Diphosphate | cytosol | - | k141_1042_5 or k141_1803_2 or k141_942_24 or k141_980_4 | -
GTPH1: GTP diphosphohydrolase | GTP + 2 H2O → GMP + 2 H+ + 2 Phosphate | cytosol | 3.6.1.5 | k141_2423_21 | -
GTPHs: GTP amine hydrolysis (spontaneous) | GTP + H2O + H+ → Ammonium + XTP | cytosol | - | none (spontaneous) | -
NTPP11: Nucleoside triphosphate pyrophosphorylase (xtp) | H2O + XTP → H+ + Diphosphate + Xanthosine 5'-phosphate | cytosol | 3.6.1.-, 3.6.1.66 | k141_1176_2 or k141_1831_12 or k141_3168_3 | -
LDGUNPD: Linear diguanylate phosphodiesterase | 5-Phosphoguanylyl(3->5)guanosine + H2O → 2 GMP + H+ | cytosol | - | - | -
NDPK1: Nucleoside-diphosphate kinase (ATP:GDP) | ATP + GDP ⇌ ADP + GTP | cytosol | 2.7.4.6 | k141_53_30 or k141_752_4 | -
NDPK2: Nucleoside-diphosphate kinase (ATP:UDP) | ATP + UDP ⇌ ADP + UTP | cytosol | 2.7.4.6 | k141_53_30 or k141_752_4 | -
NTPP8: Nucleoside triphosphate pyrophosphorylase (utp) | H2O + UTP → H+ + Diphosphate + UMP | cytosol | 3.6.1.8, 3.6.1.9 | k141_1831_12 or k141_1983_2 | -
RNTR4: Ribonucleoside triphosphate reductase  UTP | Reduced thioredoxin + UTP → DUTP + H2O + Oxidized thioredoxin | cytosol | 1.17.4.2 | k141_1142_4 or k141_1465_3 or (k141_1691_1 and k141_2536_2) | -
RNTR4c: Ribonucleoside-triphosphate reductase (UTP) (flavodoxin) | Flavodoxin (reduced) - obsolete + UTP → DUTP + Flavodoxin (oxidized) - obsolete + H2O | cytosol | - | k141_2272_25 or k141_266_1 or k141_2772_6 or (k141_1465_3 and k141_266_1) or (k141_1465_3 and k141_2772_6) or (k141_2272_25 and k141_2366_1) or (k141_2366_1 and k141_266_1) or (k141_263_13 and k141_266_1) or (k141_263_13 and k141_2772_6) or (k141_1465_3 and k141_2366_1 and k141_266_1) or (k141_1465_3 and k141_2366_1 and k141_2772_6) | -
NNATr: Nicotinate-nucleotide adenylyltransferase | ATP + H+ + Nicotinate D-ribonucleotide ⇌ Deamino-NAD+ + Diphosphate | cytosol | 2.7.7.1, 2.7.7.18 | k141_2894_1 or k141_993_7 | -
NTD2pp: 5'-nucleotidase (UMP) | H2O + UMP → Phosphate + Uridine | periplasm | 3.1.3.5 | k141_48_2 | -
NTD4: 5'-nucleotidase (CMP) | CMP + H2O → Cytidine + Phosphate | cytosol | 3.1.3.5, 3.1.3.91 | k141_1071_28 or k141_1146_2 or k141_1375_4 | -
CYTD: Cytidine deaminase | Cytidine + H2O + H+ → Ammonium + Uridine | cytosol | 3.5.4.5 | k141_1615_1 or k141_2317_14 | -
CYTDK1: ATP:cytidine 5'-phosphotransferase | ATP + Cytidine → ADP + CMP + H+ | cytosol | 2.7.1.213, 2.7.1.48 | k141_125_21 or k141_361_3 | -
CYTDK2: Cytidine kinase (GTP) | Cytidine + GTP → CMP + GDP + H+ | cytosol | 2.7.1.213, 2.7.1.48 | k141_125_21 or k141_1720_4 or k141_361_3 | -
NTD7: 5'-nucleotidase (AMP) | AMP + H2O → Adenosine + Phosphate | cytosol | 3.1.3.5 | k141_1071_28 or k141_1146_2 or k141_1375_4 | -
ADA: Adenosine deaminase | Adenosine + H2O + H+ → Inosine + Ammonium | cytosol | 3.5.4.4 | k141_2566_24 | -
ADNK1: Adenosine kinase | Adenosine + ATP → ADP + AMP + H+ | cytosol | 2.7.1.20, 2.7.1.74 | k141_752_4 or k141_8_3 | -
NTP3: Nucleoside-triphosphatase (GTP) | GTP + H2O → GDP + H+ + Phosphate | cytosol | 3.6.1.15, 3.6.1.5, 3.6.5.1, 3.6.5.2, 3.6.5.3, 3.6.5.4, 3.6.5.5, 3.6.5.6 | k141_1003_40 or k141_3161_9 or k141_318_2 or k141_426_16 or k141_688_1 or k141_961_15 or (k141_1003_40 and k141_1877_11 and k141_3168_3 and k141_813_4) | -
NTPP2: Nucleoside triphosphate pyrophosphorylase (gtp) | GTP + H2O → GMP + H+ + Diphosphate | cytosol | 3.6.1.-, 3.6.1.8, 3.6.1.9 | k141_115_2 or k141_1831_12 or k141_1983_2 | -
NTPP6: Nucleoside triphosphate pyrophosphorylase (atp) | ATP + H2O → AMP + H+ + Diphosphate | cytosol | 3.6.1.8, 3.6.1.9 | k141_1831_12 or k141_1983_2 | -
NTPTP2: Nucleoside triphosphate tripolyhydrolase | GTP + H2O → Guanosine + Inorganic triphosphate | cytosol | - | k141_2306_7 or k141_961_16 | -
PYK2: Pyruvate kinase(2) | H+ + Phosphoenolpyruvate + UDP → Pyruvate + UTP | cytosol | 2.7.1.40 | k141_198_6 | -
PYK3: Pyruvate kinase(3) | GDP + H+ + Phosphoenolpyruvate → GTP + Pyruvate | cytosol | 2.7.1.40 | k141_198_6 or k141_2481_2 | -
RNDR1: Ribonucleoside-diphosphate reductase (ADP) | ADP + Reduced thioredoxin → DADP + H2O + Oxidized thioredoxin | cytosol | 1.17.4.1 | k141_1142_4 or k141_203_2 or k141_3179_1 or k141_412_8 or k141_540_5 or k141_561_14 or (k141_1453_1 and k141_3179_1) | -
DADK: Deoxyadenylate kinase | ATP + DAMP ⇌ ADP + DADP | cytosol | 2.7.4.11, 2.7.4.13, 2.7.4.3 | k141_192_40 or k141_752_4 | -
NDPK8: Nucleoside-diphosphate kinase (ATP:dADP) | ATP + DADP ⇌ ADP + DATP | cytosol | 2.7.4.6 | k141_53_30 or k141_752_4 | -
DATPHs: DATP amine hydrolysis (spontaneous) | DATP + H2O + H+ → DITP(4-) + Ammonium | cytosol | - | none (spontaneous) | -
NTP11: Nucleoside-triphosphatase (dITP) | DITP(4-) + H2O → DIDP; 2'-deoxyinosine-5'-diphosphate(3-) + H+ + Phosphate | cytosol | - | k141_3168_3 | -
NTPP10: Nucleoside triphosphate pyrophosphorylase (ditp) | DITP(4-) + H2O → DIMP C10H12N4O7P + H+ + Diphosphate | cytosol | 3.6.1.-, 3.6.1.66 | k141_1176_2 or k141_1831_12 or k141_3168_3 | -
NTD12: 5'-nucleotidase (dIMP) | DIMP C10H12N4O7P + H2O → Deoxyinosine + Phosphate | cytosol | - | k141_1146_2 or k141_1375_4 | -
NTPP5: Nucleoside triphosphate pyrophosphorylase (datp) | DATP + H2O → DAMP + H+ + Diphosphate | cytosol | 3.6.1.19, 3.6.1.9 | k141_1831_12 or k141_1983_2 or k141_2067_5 | -
NTD6: 5'-nucleotidase (dAMP) | DAMP + H2O → Deoxyadenosine + Phosphate | cytosol | 3.1.3.5, 3.1.3.89 | k141_1071_28 or k141_1146_2 or k141_1375_4 | -
DADA: Deoxyadenosine deaminase | Deoxyadenosine + H2O + H+ → Deoxyinosine + Ammonium | cytosol | 3.5.4.4 | k141_2566_24 | -
RNDR2: Ribonucleoside-diphosphate reductase (GDP) | GDP + Reduced thioredoxin → DGDP + H2O + Oxidized thioredoxin | cytosol | 1.17.4.1 | k141_1142_4 or k141_203_2 or k141_3179_1 or k141_412_8 or k141_540_5 or k141_561_14 or (k141_1453_1 and k141_3179_1) | -
DGK1: Deoxyguanylate kinase (dGMP:ATP) | ATP + DGMP ⇌ ADP + DGDP | cytosol | 2.7.4.12, 2.7.4.13, 2.7.4.8 | k141_2894_3 or k141_993_5 | -
NDPK5: Nucleoside-diphosphate kinase (ATP:dGDP) | ATP + DGDP ⇌ ADP + DGTP | cytosol | 2.7.4.6 | k141_53_30 or k141_752_4 | -
NTPP1: Nucleoside triphosphate pyrophosphorylase (dgtp) | DGTP + H2O → DGMP + H+ + Diphosphate | cytosol | 3.6.1.-, 3.6.1.19, 3.6.1.9 | k141_115_2 or k141_1831_12 or k141_1983_2 | -
NTD8: 5'-nucleotidase (dGMP) | DGMP + H2O → Deoxyguanosine + Phosphate | cytosol | 3.1.3.5, 3.1.3.89 | k141_1071_28 or k141_1146_2 or k141_1375_4 | -
NTPTP1: Nucleoside triphosphate tripolyhydrolase | DGTP + H2O → Deoxyguanosine + Inorganic triphosphate | cytosol | 3.1.5.1 | k141_2306_7 or k141_961_16 | -
RNDR4: Ribonucleoside-diphosphate reductase (UDP) | Reduced thioredoxin + UDP → DUDP + H2O + Oxidized thioredoxin | cytosol | 1.17.4.1 | k141_1142_4 or k141_203_2 or k141_3179_1 or k141_412_8 or k141_540_5 or k141_561_14 or (k141_1453_1 and k141_3179_1) | -
RNTR1: Ribonucleoside triphosphate reductase  ATP | ATP + Reduced thioredoxin → DATP + H2O + Oxidized thioredoxin | cytosol | 1.17.4.2 | k141_1142_4 or k141_1465_3 or (k141_1691_1 and k141_2536_2) | -
RNTR1c: Ribonucleoside-triphosphate reductase (ATP) (flavodoxin) | ATP + Flavodoxin (reduced) - obsolete → DATP + Flavodoxin (oxidized) - obsolete + H2O | cytosol | - | k141_2272_25 or k141_266_1 or k141_2772_6 or (k141_1465_3 and k141_266_1) or (k141_1465_3 and k141_2772_6) or (k141_2272_25 and k141_2366_1) or (k141_2366_1 and k141_266_1) or (k141_263_13 and k141_266_1) or (k141_263_13 and k141_2772_6) or (k141_1465_3 and k141_2366_1 and k141_266_1) or (k141_1465_3 and k141_2366_1 and k141_2772_6) | -
RNTR2: Ribonucleoside triphosphate reductase  GTP | GTP + Reduced thioredoxin → DGTP + H2O + Oxidized thioredoxin | cytosol | 1.17.4.2 | k141_1142_4 or k141_1465_3 or (k141_1691_1 and k141_2536_2) | -
RNTR2c: Ribonucleoside-triphosphate reductase (GTP) (flavodoxin) | Flavodoxin (reduced) - obsolete + GTP → DGTP + Flavodoxin (oxidized) - obsolete + H2O | cytosol | - | k141_2272_25 or k141_266_1 or k141_2772_6 or (k141_1465_3 and k141_266_1) or (k141_1465_3 and k141_2772_6) or (k141_2272_25 and k141_2366_1) or (k141_2366_1 and k141_266_1) or (k141_263_13 and k141_266_1) or (k141_263_13 and k141_2772_6) or (k141_1465_3 and k141_2366_1 and k141_266_1) or (k141_1465_3 and k141_2366_1 and k141_2772_6) | -